Reactions with no subsystem in an organism or community that the file does not name (part 106 of 106)
Subsystem of modelKMX_Inulinase (edkerk/pcSecYeastSpecies), a genome-scale metabolic model of an organism or community that the file does not name. It holds 17131 reactions and 738 genes.

17119. r_KLMA_80222_peptide_translation
   379 ATP + 758 H2O + 379 GTP + 14 Val-tRNA(Val) + 15 Ile-tRNA(Ile) + 21 Leu-tRNA(Leu) + 2 Met-tRNA(Met) + 5 His-tRNA(His) + 3 Tyr-tRNA(Tyr) + 14 Ala-tRNA(Ala) + 6 Asn-tRNA(Asn) + 13 Gln-tRNA(Gln) + 6 Gly-tRNA(Gly) + 20 Lys-tRNA(Lys) + 8 Phe-tRNA(Phe) + 9 Pro-tRNA(Pro) + 11 Ser-tRNA(Ser) + 8 Thr-tRNA(Thr) + 8 Asp-tRNA(Asp) + 13 s_0428 + 13 s_0748 → 758 H+ + 379 ADP + 758 phosphate + 379 GDP + 14 tRNA(Val), cytoplasmic + 15 tRNA(Ile), cytoplasmic + 21 tRNA(Leu), cytoplasmic + 2 tRNA(Met), cytoplasmic + 5 tRNA(His), cytoplasmic + 3 tRNA(Tyr), cytoplasmic + 14 tRNA(Ala), cytoplasmic + 6 tRNA(Asn), cytoplasmic + 13 tRNA(Gln), cytoplasmic + 6 tRNA(Gly), cytoplasmic + 20 tRNA(Lys), cytoplasmic + 8 tRNA(Phe), cytoplasmic + 9 tRNA(Pro), cytoplasmic + 11 tRNA(Ser), cytoplasmic + 8 tRNA(Thr), cytoplasmic + 8 tRNA(Asp), cytoplasmic + 13 s_1583 + 13 s_1591 + KLMA 80222 peptide  (cytoplasm)

17120. r_KLMA_80272_peptide_translation
   1317 ATP + 2634 H2O + 1317 GTP + 37 Val-tRNA(Val) + 43 Ile-tRNA(Ile) + 74 Leu-tRNA(Leu) + 4 Trp-tRNA(Trp) + 8 Met-tRNA(Met) + 3 Cys-tRNA(Cys) + 16 His-tRNA(His) + 19 Tyr-tRNA(Tyr) + 48 Ala-tRNA(Ala) + 26 Asn-tRNA(Asn) + 26 Gln-tRNA(Gln) + 29 Gly-tRNA(Gly) + 67 Lys-tRNA(Lys) + 22 Phe-tRNA(Phe) + 16 Pro-tRNA(Pro) + 54 Ser-tRNA(Ser) + 25 Thr-tRNA(Thr) + 40 Asp-tRNA(Asp) + 31 s_0428 + 70 s_0748 → 2634 H+ + 1317 ADP + 2634 phosphate + 1317 GDP + 37 tRNA(Val), cytoplasmic + 43 tRNA(Ile), cytoplasmic + 74 tRNA(Leu), cytoplasmic + 4 tRNA(Trp), cytoplasmic + 8 tRNA(Met), cytoplasmic + 3 tRNA(Cys), cytoplasmic + 16 tRNA(His), cytoplasmic + 19 tRNA(Tyr), cytoplasmic + 48 tRNA(Ala), cytoplasmic + 26 tRNA(Asn), cytoplasmic + 26 tRNA(Gln), cytoplasmic + 29 tRNA(Gly), cytoplasmic + 67 tRNA(Lys), cytoplasmic + 22 tRNA(Phe), cytoplasmic + 16 tRNA(Pro), cytoplasmic + 54 tRNA(Ser), cytoplasmic + 25 tRNA(Thr), cytoplasmic + 40 tRNA(Asp), cytoplasmic + 31 s_1583 + 70 s_1591 + KLMA 80272 peptide  (cytoplasm)

17121. r_KLMA_80354_peptide_translation
   413 ATP + 826 H2O + 413 GTP + 15 Val-tRNA(Val) + 13 Ile-tRNA(Ile) + 21 Leu-tRNA(Leu) + Trp-tRNA(Trp) + 4 Met-tRNA(Met) + 4 Cys-tRNA(Cys) + 2 His-tRNA(His) + 8 Tyr-tRNA(Tyr) + 14 Ala-tRNA(Ala) + 7 Asn-tRNA(Asn) + 5 Gln-tRNA(Gln) + 19 Gly-tRNA(Gly) + 14 Lys-tRNA(Lys) + 12 Phe-tRNA(Phe) + 7 Pro-tRNA(Pro) + 16 Ser-tRNA(Ser) + 11 Thr-tRNA(Thr) + 14 Asp-tRNA(Asp) + 7 s_0428 + 12 s_0748 → 826 H+ + 413 ADP + 826 phosphate + 413 GDP + 15 tRNA(Val), cytoplasmic + 13 tRNA(Ile), cytoplasmic + 21 tRNA(Leu), cytoplasmic + tRNA(Trp), cytoplasmic + 4 tRNA(Met), cytoplasmic + 4 tRNA(Cys), cytoplasmic + 2 tRNA(His), cytoplasmic + 8 tRNA(Tyr), cytoplasmic + 14 tRNA(Ala), cytoplasmic + 7 tRNA(Asn), cytoplasmic + 5 tRNA(Gln), cytoplasmic + 19 tRNA(Gly), cytoplasmic + 14 tRNA(Lys), cytoplasmic + 12 tRNA(Phe), cytoplasmic + 7 tRNA(Pro), cytoplasmic + 16 tRNA(Ser), cytoplasmic + 11 tRNA(Thr), cytoplasmic + 14 tRNA(Asp), cytoplasmic + 7 s_1583 + 12 s_1591 + KLMA 80354 peptide  (cytoplasm)

17122. r_KLMA_80365_peptide_translation
   427 ATP + 854 H2O + 427 GTP + 8 Val-tRNA(Val) + 10 Ile-tRNA(Ile) + 10 Leu-tRNA(Leu) + 3 Trp-tRNA(Trp) + 3 Met-tRNA(Met) + Cys-tRNA(Cys) + 5 His-tRNA(His) + 6 Tyr-tRNA(Tyr) + 27 Ala-tRNA(Ala) + 11 Asn-tRNA(Asn) + 7 Gln-tRNA(Gln) + 17 Gly-tRNA(Gly) + 23 Lys-tRNA(Lys) + 7 Phe-tRNA(Phe) + 3 Pro-tRNA(Pro) + 13 Ser-tRNA(Ser) + 18 Thr-tRNA(Thr) + 3 Asp-tRNA(Asp) + 23 s_0428 + 15 s_0748 → 854 H+ + 427 ADP + 854 phosphate + 427 GDP + 8 tRNA(Val), cytoplasmic + 10 tRNA(Ile), cytoplasmic + 10 tRNA(Leu), cytoplasmic + 3 tRNA(Trp), cytoplasmic + 3 tRNA(Met), cytoplasmic + tRNA(Cys), cytoplasmic + 5 tRNA(His), cytoplasmic + 6 tRNA(Tyr), cytoplasmic + 27 tRNA(Ala), cytoplasmic + 11 tRNA(Asn), cytoplasmic + 7 tRNA(Gln), cytoplasmic + 17 tRNA(Gly), cytoplasmic + 23 tRNA(Lys), cytoplasmic + 7 tRNA(Phe), cytoplasmic + 3 tRNA(Pro), cytoplasmic + 13 tRNA(Ser), cytoplasmic + 18 tRNA(Thr), cytoplasmic + 3 tRNA(Asp), cytoplasmic + 23 s_1583 + 15 s_1591 + KLMA 80365 peptide  (cytoplasm)

17123. r_KLMA_80399_peptide_translation
   1279 ATP + 2558 H2O + 1279 GTP + 27 Val-tRNA(Val) + 29 Ile-tRNA(Ile) + 33 Leu-tRNA(Leu) + 2 Trp-tRNA(Trp) + 11 Met-tRNA(Met) + 3 Cys-tRNA(Cys) + 8 His-tRNA(His) + 17 Tyr-tRNA(Tyr) + 30 Ala-tRNA(Ala) + 23 Asn-tRNA(Asn) + 17 Gln-tRNA(Gln) + 17 Gly-tRNA(Gly) + 99 Lys-tRNA(Lys) + 25 Phe-tRNA(Phe) + 23 Pro-tRNA(Pro) + 61 Ser-tRNA(Ser) + 30 Thr-tRNA(Thr) + 74 Asp-tRNA(Asp) + 29 s_0428 + 81 s_0748 → 2558 H+ + 1279 ADP + 2558 phosphate + 1279 GDP + 27 tRNA(Val), cytoplasmic + 29 tRNA(Ile), cytoplasmic + 33 tRNA(Leu), cytoplasmic + 2 tRNA(Trp), cytoplasmic + 11 tRNA(Met), cytoplasmic + 3 tRNA(Cys), cytoplasmic + 8 tRNA(His), cytoplasmic + 17 tRNA(Tyr), cytoplasmic + 30 tRNA(Ala), cytoplasmic + 23 tRNA(Asn), cytoplasmic + 17 tRNA(Gln), cytoplasmic + 17 tRNA(Gly), cytoplasmic + 99 tRNA(Lys), cytoplasmic + 25 tRNA(Phe), cytoplasmic + 23 tRNA(Pro), cytoplasmic + 61 tRNA(Ser), cytoplasmic + 30 tRNA(Thr), cytoplasmic + 74 tRNA(Asp), cytoplasmic + 29 s_1583 + 81 s_1591 + KLMA 80399 peptide  (cytoplasm)

17124. r_KLMA_80401_peptide_translation
   867 ATP + 1734 H2O + 867 GTP + 29 Val-tRNA(Val) + 23 Ile-tRNA(Ile) + 47 Leu-tRNA(Leu) + Trp-tRNA(Trp) + 14 Met-tRNA(Met) + Cys-tRNA(Cys) + 3 His-tRNA(His) + 6 Tyr-tRNA(Tyr) + 38 Ala-tRNA(Ala) + 21 Asn-tRNA(Asn) + 23 Gln-tRNA(Gln) + 24 Gly-tRNA(Gly) + 34 Lys-tRNA(Lys) + 15 Phe-tRNA(Phe) + 15 Pro-tRNA(Pro) + 26 Ser-tRNA(Ser) + 21 Thr-tRNA(Thr) + 37 Asp-tRNA(Asp) + 21 s_0428 + 34 s_0748 → 1734 H+ + 867 ADP + 1734 phosphate + 867 GDP + 29 tRNA(Val), cytoplasmic + 23 tRNA(Ile), cytoplasmic + 47 tRNA(Leu), cytoplasmic + tRNA(Trp), cytoplasmic + 14 tRNA(Met), cytoplasmic + tRNA(Cys), cytoplasmic + 3 tRNA(His), cytoplasmic + 6 tRNA(Tyr), cytoplasmic + 38 tRNA(Ala), cytoplasmic + 21 tRNA(Asn), cytoplasmic + 23 tRNA(Gln), cytoplasmic + 24 tRNA(Gly), cytoplasmic + 34 tRNA(Lys), cytoplasmic + 15 tRNA(Phe), cytoplasmic + 15 tRNA(Pro), cytoplasmic + 26 tRNA(Ser), cytoplasmic + 21 tRNA(Thr), cytoplasmic + 37 tRNA(Asp), cytoplasmic + 21 s_1583 + 34 s_1591 + KLMA 80401 peptide  (cytoplasm)

17125. r_KLMA_80402_peptide_translation
   171 ATP + 342 H2O + 171 GTP + 3 Val-tRNA(Val) + 2 Ile-tRNA(Ile) + 6 Leu-tRNA(Leu) + 3 Trp-tRNA(Trp) + 3 Met-tRNA(Met) + His-tRNA(His) + 2 Tyr-tRNA(Tyr) + 3 Ala-tRNA(Ala) + 4 Asn-tRNA(Asn) + 3 Gln-tRNA(Gln) + Gly-tRNA(Gly) + 7 Lys-tRNA(Lys) + 3 Phe-tRNA(Phe) + 4 Pro-tRNA(Pro) + 9 Ser-tRNA(Ser) + 5 Thr-tRNA(Thr) + 12 Asp-tRNA(Asp) + 2 s_0428 + 12 s_0748 → 342 H+ + 171 ADP + 342 phosphate + 171 GDP + 3 tRNA(Val), cytoplasmic + 2 tRNA(Ile), cytoplasmic + 6 tRNA(Leu), cytoplasmic + 3 tRNA(Trp), cytoplasmic + 3 tRNA(Met), cytoplasmic + tRNA(His), cytoplasmic + 2 tRNA(Tyr), cytoplasmic + 3 tRNA(Ala), cytoplasmic + 4 tRNA(Asn), cytoplasmic + 3 tRNA(Gln), cytoplasmic + tRNA(Gly), cytoplasmic + 7 tRNA(Lys), cytoplasmic + 3 tRNA(Phe), cytoplasmic + 4 tRNA(Pro), cytoplasmic + 9 tRNA(Ser), cytoplasmic + 5 tRNA(Thr), cytoplasmic + 12 tRNA(Asp), cytoplasmic + 2 s_1583 + 12 s_1591 + KLMA 80402 peptide  (cytoplasm)

17126. r_KLMA_80413_peptide_translation
   513 ATP + 1026 H2O + 513 GTP + 18 Val-tRNA(Val) + 13 Ile-tRNA(Ile) + 23 Leu-tRNA(Leu) + 2 Trp-tRNA(Trp) + 4 Met-tRNA(Met) + Cys-tRNA(Cys) + 2 His-tRNA(His) + 8 Tyr-tRNA(Tyr) + 35 Ala-tRNA(Ala) + 11 Asn-tRNA(Asn) + 10 Gln-tRNA(Gln) + 11 Gly-tRNA(Gly) + 37 Lys-tRNA(Lys) + 4 Phe-tRNA(Phe) + 15 Pro-tRNA(Pro) + 14 Ser-tRNA(Ser) + 13 Thr-tRNA(Thr) + 4 Asp-tRNA(Asp) + 12 s_0428 + 19 s_0748 → 1026 H+ + 513 ADP + 1026 phosphate + 513 GDP + 18 tRNA(Val), cytoplasmic + 13 tRNA(Ile), cytoplasmic + 23 tRNA(Leu), cytoplasmic + 2 tRNA(Trp), cytoplasmic + 4 tRNA(Met), cytoplasmic + tRNA(Cys), cytoplasmic + 2 tRNA(His), cytoplasmic + 8 tRNA(Tyr), cytoplasmic + 35 tRNA(Ala), cytoplasmic + 11 tRNA(Asn), cytoplasmic + 10 tRNA(Gln), cytoplasmic + 11 tRNA(Gly), cytoplasmic + 37 tRNA(Lys), cytoplasmic + 4 tRNA(Phe), cytoplasmic + 15 tRNA(Pro), cytoplasmic + 14 tRNA(Ser), cytoplasmic + 13 tRNA(Thr), cytoplasmic + 4 tRNA(Asp), cytoplasmic + 12 s_1583 + 19 s_1591 + KLMA 80413 peptide  (cytoplasm)

17127. Inulinase signal peptide recognition
   Inulinase_peptide → Inulinase_translocate_1  (cytoplasm)

17128. Inulinase signal peptide recognition
   Inulinase_translocate_1 → Inulinase_translocate_2  (cytoplasm)

17129. Biding of Inulinase-SRPC-SRC to the translocator SEC61C SRCPC and SRC dissociation
   2 H2O + 2 GTP + Inulinase_translocate_2 → H+ + 2 phosphate + 2 GDP + Inulinase_translocate_3  (cytoplasm)

17130. Biding of Inulinase-SRPC-SRC to the translocator SEC61C alternative SRCPC and SRC dissociation
   2 H2O + 2 GTP + Inulinase_translocate_2 → H+ + 2 phosphate + 2 GDP + Inulinase_translocate_3  (cytoplasm)

17131. r_Inulinase_peptide_translation
   1115 ATP + 2230 H2O + 1115 GTP + 39 Val-tRNA(Val) + 21 Ile-tRNA(Ile) + 38 Leu-tRNA(Leu) + 15 Trp-tRNA(Trp) + 7 Met-tRNA(Met) + Cys-tRNA(Cys) + 13 His-tRNA(His) + 32 Tyr-tRNA(Tyr) + 30 Ala-tRNA(Ala) + 50 Asn-tRNA(Asn) + 17 Gln-tRNA(Gln) + 41 Gly-tRNA(Gly) + 24 Lys-tRNA(Lys) + 36 Phe-tRNA(Phe) + 27 Pro-tRNA(Pro) + 57 Ser-tRNA(Ser) + 39 Thr-tRNA(Thr) + 41 Asp-tRNA(Asp) + 12 s_0428 + 17 s_0748 → 2230 H+ + 1115 ADP + 2230 phosphate + 1115 GDP + 39 tRNA(Val), cytoplasmic + 21 tRNA(Ile), cytoplasmic + 38 tRNA(Leu), cytoplasmic + 15 tRNA(Trp), cytoplasmic + 7 tRNA(Met), cytoplasmic + tRNA(Cys), cytoplasmic + 13 tRNA(His), cytoplasmic + 32 tRNA(Tyr), cytoplasmic + 30 tRNA(Ala), cytoplasmic + 50 tRNA(Asn), cytoplasmic + 17 tRNA(Gln), cytoplasmic + 41 tRNA(Gly), cytoplasmic + 24 tRNA(Lys), cytoplasmic + 36 tRNA(Phe), cytoplasmic + 27 tRNA(Pro), cytoplasmic + 57 tRNA(Ser), cytoplasmic + 39 tRNA(Thr), cytoplasmic + 41 tRNA(Asp), cytoplasmic + 12 s_1583 + 17 s_1591 + Inulinase_peptide  (cytoplasm)